One subsystem of Path2Models BMID000000141724, a genome-scale metabolic model of Methylomonas methanica (strain MC09): 8 reactions and 11 genes.
The model assigns no subsystems; reactions are grouped by the KEGG pathway of their KEGG reaction, so a group may be only a fragment of its pathway. Arrows are two-way because the pipeline did not curate directions.

reaction | equation | compartment | EC | gene rule | PMID
Hydrogen selenide:NADP+ oxidoreductase | 2 H(+) + 3 H2O + 3 NADP(+) + hydrogen selenide <=> 5 H(+) + selenous acid + 3 NADPH | intracellular | 1.8.1.2, 1.8.1.9 | Metme_3027 | -
R09367 | H(+) + selenous acid + 4 glutathione <=> glutathione disulfide(2-) + 3 H2O + selenodiglutathione(2-) | intracellular | - | - | -
L-selenocysteine selenide-lyase (L-alanine-forming) | H(+) + L-alanine zwitterion + an oxidized electron acceptor + hydrogen selenide <=> AH2 + L-selenocysteine zwitterion | intracellular | 4.4.1.16 | Metme_1230 or MetaCyc_GH4A_1252_MONOMER | -
ATP:selenate adenylyltransferase | 2 H(+) + selenic acid + ATP <=> 2 H(+) + diphosphate(3-) + adenosine 5'-phosphoselenate | intracellular | 2.7.7.4 | Metme_0519 or Metme_0520 or MetaCyc_GH4A_527_MONOMER or MetaCyc_GH4A_528_MONOMER | -
Selenomethionine:tRNAMet ligase (AMP-forming) | diphosphate(3-) + AMP + Sem-tRNA(Met) <=> L-selenomethionine + ATP + tRNA(Met) | intracellular | 6.1.1.10 | Metme_3342 | -
5-methyltetrahydropteroyltri-L-glutamate:L-selenohomocysteine Se-methyltransferase | 5 H(+) + L-selenomethionine + tetrahydropteroyltri-L-glutamate(4-) <=> 5 H(+) + selenohomocysteine + 5-methyltetrahydropteroyltri-L-glutamate(4-) | intracellular | 2.1.1.13, 2.1.1.14 | Metme_3116 or Metme_4529 or MetaCyc_GH4A_3140_MONOMER | -
Se-methyl-L-selenocysteine methaneselenol-lyase (deaminating; pyruvate-forming) | H2O + Se-methyl-L-selenocysteine zwitterion <=> NH4(+) + pyruvate + methylselenol | intracellular | 4.4.1.16 | Metme_1230 | -
methaneselenol:NADP+ oxidoreductase | 2 H2O + 2 NADP(+) + methylselenol <=> 2 H(+) + Methylselenic acid + 2 NADPH | intracellular | 1.8.1.9 | Metme_3027 | -

Genes: Metme_3027, Metme_3342, Metme_1230, MetaCyc_GH4A_1252_MONOMER, Metme_0519, Metme_0520, MetaCyc_GH4A_527_MONOMER, MetaCyc_GH4A_528_MONOMER, Metme_3116, Metme_4529, MetaCyc_GH4A_3140_MONOMER

Subsystem: Selenocompound metabolism